Fatty Acid Metabolism in an organism or community that the file does not name
Subsystem of AA3 (Toepfer-Lab/C7-maize-syncom), a genome-scale metabolic model of an organism or community that the file does not name. It holds 72 reactions and 8 genes.
The model file names no subsystems; reactions are grouped by the subsystem or pathway that their identifiers have in BiGG, VMH, KEGG or MetaCyc, so a group may be only a fragment of its pathway.

1. 3R 3 Hydroxypentanoyl CoA reductase
   3-Hydroxypentoyl-CoA + NADP+ => 3 Oxopentanoyl CoA + H+ + NADPH  (cytosol)
   Genes: WP_079235882.1

2. 3 Oxopentanoyl CoA thiolase
   3 Oxopentanoyl CoA + CoA => Acetyl-CoA + Propanoyl-CoA  (cytosol)

3. Acyl CoA dehydrogenase  cis hexadec 9 enoyl CoA
   FAD + Hexadecenoyl-CoA (n-C16:1CoA) <=> FADH2 + (E)-hexadec-2-enoyl-CoA  (cytosol)

4. 3 hydroxyacyl CoA dehydratase  3 hydroxy  9Z  hexadecenyl CoA
   S 3 hydroxy 9Z hexadecenyl CoA <=> H2O + (E)-hexadec-2-enoyl-CoA  (cytosol)
   Genes: WP_079235882.1 or WP_079237080.1

5. Acyl CoA dehydrogenase  acyl CoA dehydrogenase  oleicyl CoA   C181d9
   FAD + Octadecenoyl-CoA (n-C18:1CoA) <=> FADH2 + Trans cis octadeca 2 9 dienoyl CoA  (cytosol)

6. 3 hydroxyacyl CoA dehydratase  3 hydroxy  9Z  octadecenyl CoA
   S 3 hydroxy 9Z octadecenyl CoA <=> H2O + Trans cis octadeca 2 9 dienoyl CoA  (cytosol)
   Genes: WP_079235882.1 or WP_079237080.1

7. 3 hydroxyacyl CoA dehydratase  3 hydroxyheptanoyl CoA
   H2O + Hep 2 enoyl CoA <=> 3 Hydroxyheptanoyl CoA  (cytosol)
   Genes: WP_079235882.1 or WP_079237080.1

8. 3 hydroxyacyl CoA dehydrogenase   3 oxoheptaryl CoA
   3 Hydroxyheptanoyl CoA + NAD+ => 3 oxoheptanoyl CoA + H+ + NADH  (cytosol)
   Genes: WP_079235882.1

9. Acetyl CoA C acyltransferase  3 oxoheptaryl CoA
   3 oxoheptanoyl CoA + CoA => Acetyl-CoA + Pentanoyl-CoA  (cytosol)

10. Fatty acid CoA thioesterase  pentanoate
   H2O + Pentanoyl-CoA => CoA + H+ + Pentanoate  (cytosol)
   Genes: WP_079238541.1

11. Fatty acid  CoA ligase  pentanoate
   ATP + CoA + Pentanoate => AMP + Diphosphate + Pentanoyl-CoA  (cytosol)

12. 3 hydroxyacyl CoA dehydratase  3 hydroxynonanoyl CoA
   H2O + Nona 2 enoyl CoA <=> 3 Hydroxynonanoyl CoA  (cytosol)
   Genes: WP_079235882.1 or WP_079237080.1

13. 3 hydroxyacyl CoA dehydrogenase  3 oxononaryl CoA
   3 Hydroxynonanoyl CoA + NAD+ => 3 Oxononanoyl CoA + H+ + NADH  (cytosol)
   Genes: WP_079235882.1

14. 3 hydroxyacyl CoA dehydratase  3 hydroxyphenyldecanoyl CoA
   H2O + Phenyl deca 2 enoyl CoA <=> 3 Hydroxyphenyldecanoyl CoA  (cytosol)
   Genes: WP_079235882.1 or WP_079237080.1

15. 3 hydroxyacyl CoA dehydrogenase  3 oxophenydecanoyl CoA
   3 Hydroxyphenyldecanoyl CoA + NAD+ => 3 Oxophenyldecanoyl CoA + H+ + NADH  (cytosol)
   Genes: WP_079235882.1

16. 3 hydroxyacyl CoA dehydratase  3 hydroxyphenylnonanoyl CoA
   H2O + Phenyl nona 2 enoyl CoA <=> 3 Hydroxyphenylnonanoyl CoA  (cytosol)
   Genes: WP_079235882.1 or WP_079237080.1

17. 3 hydroxyacyl CoA dehydrogenase  3 oxophenynonanoyl CoA
   3 Hydroxyphenylnonanoyl CoA + NAD+ => 3 Oxophenylnonanoyl CoA + H+ + NADH  (cytosol)
   Genes: WP_079235882.1

18. 3 hydroxyacyl CoA dehydratase  3 hydroxyphenyloctanoyl CoA
   H2O + Phenyl octa 2 enoyl CoA <=> 3 Hydroxyphenyloctanoyl CoA  (cytosol)
   Genes: WP_079235882.1 or WP_079237080.1

19. 3 hydroxyacyl CoA dehydrogenase  3 oxophenyoctanoyl CoA
   3 Hydroxyphenyloctanoyl CoA + NAD+ => 3 Oxophenyloctanoyl CoA + H+ + NADH  (cytosol)
   Genes: WP_079235882.1

20. 3 hydroxyacyl CoA dehydratase  3 hydroxyphenylheptanoyl CoA
   H2O + Phenyl hepta 2 enoyl CoA <=> 3 Hydroxyphenylheptanoyl CoA  (cytosol)
   Genes: WP_079235882.1 or WP_079237080.1

21. 3 hydroxyacyl CoA dehydrogenase  3 oxophenyheptanoyl CoA
   3 Hydroxyphenylheptanoyl CoA + NAD+ => 3 Oxophenylheptanoyl CoA + H+ + NADH  (cytosol)
   Genes: WP_079235882.1

22. 3 hydroxyacyl CoA dehydratase  3 hydroxyphenylhexanoyl CoA
   H2O + Phenyl hexa 2 enoyl CoA <=> 3 Hydroxyphenylhexanoyl CoA  (cytosol)
   Genes: WP_079235882.1 or WP_079237080.1

23. 3 hydroxyacyl CoA dehydrogenase  3 oxophenyhexanoyl CoA
   3 Hydroxyphenylhexanoyl CoA + NAD+ => 3 Oxophenylhexanoyl CoA + H+ + NADH  (cytosol)
   Genes: WP_079235882.1

24. 3 hydroxyacyl CoA dehydratase  3 hydroxyphenylpentanoyl CoA
   H2O + Phenyl pent 2 enoyl CoA <=> 3 Hydroxyphenylpentanoyl CoA  (cytosol)
   Genes: WP_079235882.1 or WP_079237080.1

25. 3 hydroxyacyl CoA dehydrogenase  3 oxophenypentanoyl CoA
   3 Hydroxyphenylpentanoyl CoA + NAD+ => 3 Oxophenylpentanoyl CoA + H+ + NADH  (cytosol)
   Genes: WP_079235882.1

26. 3 hydroxyacyl CoA dehydratase  3 hydroxyphenylbutyryl CoA
   H2O + 4 Phenyl but 2 enoyl CoA <=> 3 Hydroxyphenylbutanoyl CoA  (cytosol)
   Genes: WP_079235882.1 or WP_079237080.1

27. 3 hydroxyacyl CoA dehydrogenase  3 oxophenybutyryl CoA
   3 Hydroxyphenylbutanoyl CoA + NAD+ => 3 Oxophenylbutanoyl CoA + H+ + NADH  (cytosol)
   Genes: WP_079235882.1

28. Acetyl CoA C acyltransferase  3 oxophenylbutyryl CoA
   3 Oxophenylbutanoyl CoA + CoA => Acetyl-CoA + Phenylacetyl-CoA  (cytosol)

29. 3 hydroxyacyl CoA dehydratase  3 hydroxy 6 acetylthiohexanoyl CoA
   6 acetylthiohex 2 enoyl CoA + H2O <=> 3 Hydroxy 6 acetylthiohexanoyl CoA  (cytosol)
   Genes: WP_079235882.1 or WP_079237080.1

30. 3 hydroxyacyl CoA dehydrogenase  3 oxo 6acetylthiohexanoyl CoA
   3 Hydroxy 6 acetylthiohexanoyl CoA + NAD+ => 3 Oxo 6 acetylthiohexanoyl CoA + H+ + NADH  (cytosol)
   Genes: WP_079235882.1

31. 3 hydroxyacyl CoA dehydratase  3 hydroxy 4 acetylthiobutanoyl CoA
   4 acetylthiobut 2 enoyl CoA + H2O <=> 3 Hydroxy 4 acetylthiobutanyl CoA  (cytosol)
   Genes: WP_079235882.1 or WP_079237080.1

32. 3 hydroxyacyl CoA dehydratase  3 hydroxy  7Z  tetradecenyl CoA
   S 3 hydroxy 7Z tetradecenyl CoA <=> H2O + Trans cis tetradeca 2 7 dienoyl CoA  (cytosol)
   Genes: WP_079235882.1 or WP_079237080.1

33. Acyl CoA dehydrogenase  cis tetradec 7 enoyl CoA
   FAD + Tetradecenoyl-CoA (n-C14:1CoA) <=> FADH2 + Trans cis tetradeca 2 7 dienoyl CoA + H+  (cytosol)

34. 3 hydroxyacyl CoA dehydratase  3 hydroxy  5Z  dodedecenyl CoA
   S 3 hydroxy 5Z dodedecenyl CoA <=> Trans cis dodedeca 2 5 dienoyl CoA + H2O  (cytosol)
   Genes: WP_079235882.1 or WP_079237080.1

35. 3 hydroxyacyl CoA dehydratase  3 hydroxy  7Z  hexadecenyl CoA
   S 3 hydroxy 7Z hexadecenyl CoA <=> H2O + Trans cis hexadeca 2 7 dienoyl CoA  (cytosol)
   Genes: WP_079235882.1 or WP_079237080.1

36. Acyl CoA dehydrogenase  cis hexadec 7 enoyl CoA
   FAD + Cis hexadec 7 enoyl CoA <=> FADH2 + Trans cis hexadeca 2 7 dienoyl CoA  (cytosol)

37. 3 hydroxyacyl CoA dehydratase  3 hydroxy  5Z  tetradecenyl CoA
   3-hydroxy-(5Z)-dodecenoyl-CoA <=> H2O + Trans cis tetradeca 2 5 dienoyl CoA  (cytosol)
   Genes: WP_079235882.1 or WP_079237080.1

38. Acyl CoA dehydrogenase  cis tetradec 5 enoyl CoA
   FAD + Cis tetradec 5 enoyl CoATetradecenoyl CoA n C141d5CoA <=> FADH2 + Trans cis tetradeca 2 5 dienoyl CoA  (cytosol)

39. 3 hydroxyacyl CoA dehydratase  3 hydroxy  5Z 8Z  tetradec dienyl CoA
   S 3 hydroxy 5Z 8Z tetradecedienyl CoA <=> H2O + Trans cis cis tetradec 2 5 8 trienoyl CoA  (cytosol)
   Genes: WP_079235882.1 or WP_079237080.1

40. 3 hydroxyacyl CoA dehydratase  3 hydroxy  6Z  dodedecenyl CoA
   S 3 hydroxy 6Z dodedecenyl CoA <=> Trans cis dodedec 2 6 dienoyl CoA + H2O  (cytosol)
   Genes: WP_079235882.1 or WP_079237080.1

41. 3 hydroxyacyl CoA dehydratase  3 hydroxy  4Z  decenyl CoA
   3 Hydroxy 4Z decenoyl CoA <=> 2 trans 4 cis decadienoyl CoA + H2O  (cytosol)
   Genes: WP_079235882.1 or WP_079237080.1

42. 2 4 dienoyl CoA reductase
   2 trans 4 cis decadienoyl CoA + H+ + NADPH => Trans-Dec-2-enoyl-CoA + NADP+  (cytosol)
   Genes: WP_202818751.1

43. Acyl CoA dehydrogenase  4 cis decenoyl CoA
   4 cis decenoyl CoA + FAD + 2 H+ <=> 2 trans 4 cis decadienoyl CoA + FADH2  (cytosol)

44. Fatty acid  CoA ligase  tetradecenoate, EC 6.2.1.3
   ATP + CoA + Tetradecenoate (n-C14:1) => AMP + Diphosphate + Tetradecenoyl-CoA (n-C14:1CoA)  (cytosol)

45. FAO10
   ATP + 9 CoA + 7 FAD + 8 H2O + 8 NAD+ + Octadecenoate (n-C18:1) => 9 Acetyl-CoA + AMP + 7 FADH2 + 8 H+ + 8 NADH + Diphosphate  (cytosol)
   Genes: WP_079237081.1

46. Fatty acid oxidation (n-C16:0)
   ATP + 8 CoA + 7 FAD + 7 H2O + Hexadecanoate (n-C16:0) + 7 NAD+ => 8 Acetyl-CoA + AMP + 7 FADH2 + 7 H+ + 7 NADH + Diphosphate  (cytosol)
   Genes: WP_079237081.1

47. Fatty acid oxidation (octadecanoate)
   ATP + 9 CoA + 8 FAD + 8 H2O + 8 NAD+ + Octadecanoate (n-C18:0) => 9 Acetyl-CoA + AMP + 8 FADH2 + 8 H+ + 8 NADH + Diphosphate  (cytosol)
   Genes: WP_079237081.1

48. Fatty acid synthase  n C120, EC 2.3.1.85
   Decanoate (n-C10:0) + 3 H+ + Malonyl CoA + 2 NADPH => CO2 + CoA + Dodecanoate (n-C12:0) + H2O + 2 NADP+  (cytosol)

49. Fatty acid synthase  n C140, EC 2.3.1.85
   Dodecanoate (n-C12:0) + 3 H+ + Malonyl CoA + 2 NADPH => CO2 + CoA + H2O + 2 NADP+ + Tetradecanoate (n-C14:0)  (cytosol)
   Genes: WP_079235782.1

50. Fatty acid oxidation (tetradecanoate)
   ATP + 7 CoA + 6 FAD + 6 H2O + 6 NAD+ + Tetradecanoate (n-C14:0) => 7 Acetyl-CoA + AMP + 6 FADH2 + 6 H+ + 6 NADH + Diphosphate  (cytosol)
   Genes: WP_079237081.1

51. 3 hydroxyacyl CoA dehydrogenase  3 oxo  9Z  hexadecenyl CoA
   S 3 hydroxy 9Z hexadecenyl CoA + NAD+ => 3 oxo 9Z hexadecenyl CoA + H+ + NADH  (cytosol)
   Genes: WP_079235882.1

52. Acetyl CoA C acyltransferase  cis tetradec 7 enoyl CoA
   3 oxo 9Z hexadecenyl CoA + CoA => Acetyl-CoA + Tetradecenoyl-CoA (n-C14:1CoA)  (cytosol)

53. 3 hydroxyacyl CoA dehydrogenase  3 oxo  7Z  tetradecenyl CoA
   S 3 hydroxy 7Z tetradecenyl CoA + NAD+ => 3 oxo 7Z tetradecenyl CoA + H+ + NADH  (cytosol)
   Genes: WP_079235882.1

54. 3 hydroxyacyl CoA dehydrogenase  3 oxo  5Z  dodedecenyl CoA
   S 3 hydroxy 5Z dodedecenyl CoA + NAD+ => 3 oxo 5Z dodedecenyl CoA + H+ + NADH  (cytosol)
   Genes: WP_079235882.1

55. Acetyl CoA C acyltransferase  cis dec 3 enoyl CoA  C101d3
   3 oxo 5Z dodedecenyl CoA + CoA => Acetyl-CoA + 1-decanoyl-CoA  (cytosol)

56. Decenyl coa cis trans isomerization  cis dec 3 enoyl CoA
   1-decanoyl-CoA => Trans-Dec-2-enoyl-CoA + H+  (cytosol)
   Genes: WP_079235882.1

57. 3 hydroxyacyl CoA dehydrogenase  3 oxo  9Z  octadecenyl CoA
   S 3 hydroxy 9Z octadecenyl CoA + NAD+ => 3 oxo 9Z octadecenyl CoA + H+ + NADH  (cytosol)
   Genes: WP_079235882.1

58. Acetyl CoA C acyltransferase  cis hexadec 7 enoyl CoA
   3 oxo 9Z octadecenyl CoA + CoA => Acetyl-CoA + Cis hexadec 7 enoyl CoA  (cytosol)

59. 3 hydroxyacyl CoA dehydrogenase  3 oxo  7Z  hexadecenyl CoA
   S 3 hydroxy 7Z hexadecenyl CoA + NAD+ => 3 oxo 7Z hexadecenyl CoA + H+ + NADH  (cytosol)
   Genes: WP_079235882.1

60. Acetyl CoA C acyltransferase  cis tetradec 5 enoyl CoA
   3 oxo 7Z hexadecenyl CoA + CoA => Acetyl-CoA + Cis tetradec 5 enoyl CoATetradecenoyl CoA n C141d5CoA  (cytosol)

61. 3 hydroxyacyl CoA dehydrogenase  3 oxo  5Z  tetradecenyl CoA
   3-hydroxy-(5Z)-dodecenoyl-CoA + NAD+ => 3 oxo 5Z tetradecenyl CoA + H+ + NADH  (cytosol)
   Genes: WP_079235882.1

62. Acetyl CoA C acyltransferase  cis dodedec 3 enoyl CoA  C121d3
   3 oxo 5Z tetradecenyl CoA + CoA => Acetyl-CoA + Cis dodedec 3 enoyl CoAdodedecenoyl CoA n C121d3CoA  (cytosol)

63. Dodecenyl coa cis trans isomerization  cis dodec 3 enoyl CoA
   Cis dodedec 3 enoyl CoAdodedecenoyl CoA n C121d3CoA => Trans-Dodec-2-enoyl-CoA  (cytosol)
   Genes: WP_079235882.1

64. 3 hydroxyacyl CoA dehydrogenase  3 oxo  5Z 8Z  tetradec dienyl CoA
   S 3 hydroxy 5Z 8Z tetradecedienyl CoA + NAD+ => 3 oxo 5Z 8Z tetradec dienyl CoA + H+ + NADH  (cytosol)
   Genes: WP_079235882.1

65. Acetyl CoA C acyltransferase  cis cis dodedec 3 6 dienoyl CoA
   3 oxo 5Z 8Z tetradec dienyl CoA + CoA => Acetyl-CoA + Cis cis dodedec 3 6 dienoyl CoA  (cytosol)

66. Cis trans isomerization  cis trans isomerization  3Z 6Z dodec dienoyl CoA
   Cis cis dodedec 3 6 dienoyl CoA => Trans cis dodedec 2 6 dienoyl CoA  (cytosol)
   Genes: WP_079235882.1

67. 3 hydroxyacyl CoA dehydrogenase  3 oxo  6Z  dodedecenyl CoA
   S 3 hydroxy 6Z dodedecenyl CoA + NAD+ => 3 oxo 6Z dodedecenyl CoA + H+ + NADH  (cytosol)
   Genes: WP_079235882.1

68. Acetyl CoA C acyltransferase  4 cis decenoyl CoA
   3 oxo 6Z dodedecenyl CoA + CoA => Acetyl-CoA + 4 cis decenoyl CoA  (cytosol)

69. 3 hydroxyacyl CoA dehydrogenase  3 oxo  4Z  decenyl CoA
   3 Hydroxy 4Z decenoyl CoA + NAD+ => 3 oxo 4Z decenoyl CoA + H+ + NADH  (cytosol)
   Genes: WP_079235882.1

70. HDECH
   1-hexadecanoyl-sn-glycerol 3-phosphate + H2O <=> Glycerol 3-phosphate + 3 H+ + Hexadecenoate (n-C16:1)  (cytosol)

71. FAO11
   ATP + 8 CoA + 6 FAD + 7 H2O + Hexadecenoate (n-C16:1) + 7 NAD+ => 8 Acetyl-CoA + AMP + 6 FADH2 + 7 H+ + 7 NADH + Diphosphate  (cytosol)
   Genes: WP_079237081.1

72. Malonyl-CoA Decarboxylase cytoplasmic, EC 4.1.1.9
   H+ + Malonyl CoA => Acetyl-CoA + CO2  (cytosol)
   Genes: WP_079236473.1 and WP_079236479.1